1981510.4 (emmamglass/ProbioticsAndWomensHealth): Methane metabolism
Organism: Monoglobus pectinilyticus
8 reactions and 13 genes.
The model file names no subsystems; reactions are grouped by the subsystem or pathway that their identifiers have in BiGG, VMH, KEGG or MetaCyc, so a group may be only a fragment of its pathway.
Identifiers like cad:Curi_c05380 are KEGG genes, often of other species, which seem to stand in for this genome's matching genes.

1. Methylamine:L-glutamate N-methyltransferase (rxn01160_c), EC 2.1.1.21
   Methanamine + L-Glutamate <-> N-Methyl-L-glutamate + NH3  (cytosol)
   Genes: cad:Curi_c05380 or mfv:Mfer_1106 or iis:EYM_06730

2. carbon-monoxide,water:ferredoxin oxidoreductase (rxn33380_c), EC 1.2.7.4
   CO2 + 3 H+ + Reducedferredoxin <-> CO + H2O + Oxidizedferredoxin  (cytosol)
   Genes: ccel:CCDG5_0793

3. 5,10-methylenetetrahydromethanopterin:glycine hydroxymethyltransferase (rxn15964_c), EC 2.1.2.-, 2.1.2.1
   H4MPT + L-Serine <-> 5,10-Methylenetetrahydromethanopterin + H2O + Glycine  (cytosol)
   Genes: rto:RTO_23720 or hsc:HVS_07605

4. (2S)-Lactyl-2-Diphospho-5'-Guanosine:7,8-Didemethyl-8-Hydroxy-5-Deazariboflavin Lactylphosphotransferase (rxn16235_c), EC 2.7.8.28
   7,8-didemethyl-8-hydroxy-5-deazariboflavin + lactyl-(2)-diphospho-(5')-guanosine -> 10-[(2S,3S,4R)-5-{[(1S)-1-carboxylatoethyl phosphonato]oxy}-2,3,4-trihydroxypentyl]-8-hydroxy- 2,4-dioxo-2H,3H,4H,10H-pyrimido[4,5-b]quinolin-3-ide + H+ + GMP  (cytosol)
   Genes: afu:AF_0917

5. Formate dehydrogenase (NADP+) (rxn33750_c), EC 1.17.1.10, 1.2.1.43
   NADP + Formate -> NADPH + CO2  (cytosol)
   Genes: dej:AWY79_10930

6. Fructose-Bisphosphate Aldolase, Putative (rxn31335_c), EC 4.1.2.13
   Glycerone-phosphate + Glyceraldehyde3-phosphate <-> D-fructose-1,6-bisphosphate  (cytosol)
   Genes: crs:FQB35_03450

7. Phosphofructokinase (rxn34257_c), EC 2.7.1.11
   ATP + D-fructose-6-phosphate <-> ADP + H+ + D-fructose-1,6-bisphosphate  (cytosol)
   Genes: lacy:A4V08_33840 or ruk:A4V00_00665 or cbe:Cbei_0998

8. Fructose-1,6-Bisphosphatase, Putative / D-Fructose-1,6-Bisphosphate 1-Phosphohydrolase, Putative / Fbpase, Putative (rxn31218_c), EC 3.1.3.11
   H2O + D-fructose-1,6-bisphosphate <-> Phosphate + D-fructose-6-phosphate  (cytosol)
   Genes: cpat:CLPA_c14760